One subsystem of 1852370.3 (emmamglass/ProbioticsAndWomensHealth), a genome-scale metabolic model of Prevotellamassilia timonensis: 3 reactions and 4 genes.
The model file names no subsystems; reactions are grouped by the subsystem or pathway that their identifiers have in BiGG, VMH, KEGG or MetaCyc, so a group may be only a fragment of its pathway.
Gene identifiers with a prefix, such as selt:BCS37_04265, appear to be sequence matches in KEGG and can belong to other species.

1. Cytosol Aminopeptidase, EC 3.4.11.1, 3.4.11.2, 3.4.11.23
   R-S-Cysteinylglycine + H2O ⇌ R-S-Alanine + Glycine  (cytosol)
   Genes: selt:BCS37_04265 or alq:C7Y71_004725 or alq:C7Y71_000565

2. L-cysteinylglycine dipeptidase, EC 3.4.11.1, 3.4.11.2, 3.4.11.23
   Cys-Gly + H2O ⇌ L-Cysteine + Glycine  (cytosol)
   Genes: selt:BCS37_04265 or alq:C7Y71_004725 or alq:C7Y71_000565

3. Isocitrate Dehydrogenase (Nadp+), EC 1.1.1.42
   NADP + Isocitrate → NADPH + CO2 + 2-Oxoglutarate  (cytosol)
   Genes: bxy:BXY_12320

Genes: selt:BCS37_04265, alq:C7Y71_004725, alq:C7Y71_000565, bxy:BXY_12320

Subsystem: Glutathione metabolism